Organism: Homo sapiens
Category: Metabolic

Summary
A triglyceride (TG, triacylglycerol, TAG, or triacylglyceride) is an ester derived from glycerol and three fatty acids. Triglycerides are the main constituents of body fat in humans and other animals, as well as vegetable fat. They are also present in the blood to enable the bidirectional transference of adipose fat and blood glucose from the liver, and are a major component of human skin oils. (Wikipedia) De novo biosynthesis of triglycerides is also known as the phosphatidic acid pathway, and it is mainly associated with the liver and adipose tissue. All membrane-localized enzymes are coloured dark green in the image. First, dihydroxyacetone phosphate (or glycerone phosphate) from glycolysis is used by the cytosolic enzyme glycerol-3-phosphate dehydrogenase [NAD(+)] to synthesize sn-glycerol 3-phosphate. Second, the mitochondrial outer membrane enzyme glycerol-3-phosphate acyltransferase esterifies an acyl-group to the sn-1 position of sn-glycerol 3-phosphate to form 1-acyl-sn-glycerol 3-phosphate (lysophosphatidic acid or LPA). The next three steps are localized to the endoplasmic reticulum membrane. The enzyme 1-acyl-sn-glycerol-3-phosphate acyltransferase converts LPA into phosphatidic acid (1,2-diacyl-sn-glycerol 3-phosphate) by esterifying an acyl-group to the sn-2 position of the glycerol backbone. Next, magnesium-dependent phosphatidate phosphatase catalyzes the conversion of phosphatidic acid into diacylglycerol. Last, the enzyme diacylglycerol O-acyltransferase synthesizes triacylglycerol from diacylglycerol and a fatty acyl-CoA.

Proteins
Glycerol-3-phosphate acyltransferase 1, mitochondrial (GPAM, Q9HCL2); Glycerol-3-phosphate dehydrogenase [NAD(+)], cytoplasmic (GPD1, P21695); 1-acyl-sn-glycerol-3-phosphate acyltransferase alpha (AGPAT1, Q99943); Diacylglycerol O-acyltransferase 1 (DGAT1, O75907); Phosphatidate phosphatase LPIN1 (LPIN1, Q14693)

Metabolites
Adrenoyl-CoA; Coenzyme A; DG(14:0/22:4(7Z,10Z,13Z,16Z)/0:0); Dihydroxyacetone phosphate; Glycerol 3-phosphate; Gondoyl-CoA; Hydrogen Ion; LPA(14:0/0:0); NAD; NADH; PA(14:0/22:4(7Z,10Z,13Z,16Z)); Phosphate; TG(14:0/22:4(7Z,10Z,13Z,16Z)/20:1(11Z)); Tetradecanoyl-CoA; Water

Reactions and transport
1. NADH + Dihydroxyacetone phosphate + Hydrogen Ion => NAD + Glycerol 3-phosphate; catalyst: Glycerol-3-phosphate dehydrogenase [NAD(+)], cytoplasmic (GPD1)
2. Tetradecanoyl-CoA + Glycerol 3-phosphate => Coenzyme A + LPA(14:0/0:0); catalyst: Glycerol-3-phosphate acyltransferase 1, mitochondrial (GPAM)
3. LPA(14:0/0:0) + Adrenoyl-CoA => Coenzyme A + PA(14:0/22:4(7Z,10Z,13Z,16Z)); catalyst: 1-acyl-sn-glycerol-3-phosphate acyltransferase alpha (AGPAT1)
4. Water + PA(14:0/22:4(7Z,10Z,13Z,16Z)) => DG(14:0/22:4(7Z,10Z,13Z,16Z)/0:0) + Phosphate; catalyst: Phosphatidate phosphatase LPIN1 (LPIN1)
5. Gondoyl-CoA + DG(14:0/22:4(7Z,10Z,13Z,16Z)/0:0) => Coenzyme A + TG(14:0/22:4(7Z,10Z,13Z,16Z)/20:1(11Z)); catalyst: Diacylglycerol O-acyltransferase 1 (DGAT1)

Linked pathways
Glycolysis via Dihydroxyacetone phosphate

References
PMID 18238778, PMID 21873652, PMID 16214399, PMID 8944226, PMID 24549054, PMID 7772607, PMID 14702039, PMID 17974005

Pathway: De Novo Triacylglycerol Biosynthesis TG(14:0/22:4(7Z,10Z,13Z,16Z)/20:1(11Z)) (SMP0016718, PW017593)